iFF708 (TelmaAfonso/DeYeast): Trehalose metabolism
Organism: Saccharomyces cerevisiae S288C
7 reactions and 7 genes.

1. Trehalose-6-phosphate synthase, EC 2.4.1.15
   UDP-glucose_C15H24N2O17P2 + alpha-D-glucose 6-phosphate_C6H13O9P -> UDP_C9H14N2O12P2 + alpha,alpha'-trehalose 6-phosphate_C12H23O14P  (cytosol)
   Genes: TPS1

2. Trehalose-phosphatase, EC 3.1.3.12
   alpha,alpha'-trehalose 6-phosphate_C12H23O14P -> phosphate_H3O4P + alpha,alpha-trehalose_C12H22O11  (cytosol)
   Genes: TPS2

3. Vacuolar acid trehalase, EC 3.2.1.28
   alpha,alpha-trehalose_C12H22O11 -> 2 alpha-D-glucose_C6H12O6  (cytosol)
   Genes: ATH1

4. Probable trehalase, EC 3.2.1.28
   alpha,alpha-trehalose_C12H22O11 -> 2 alpha-D-glucose_C6H12O6  (cytosol)
   Genes: NTH2

5. Neutral trehalase, EC 3.2.1.28
   alpha,alpha-trehalose_C12H22O11 -> 2 alpha-D-glucose_C6H12O6  (cytosol)
   Genes: NTH1

6. Trehalose synthase complex regulatory subunit TPS3, EC 2.4.1.15
   UDP-glucose_C15H24N2O17P2 + alpha-D-glucose 6-phosphate_C6H13O9P -> UDP_C9H14N2O12P2 + alpha,alpha'-trehalose 6-phosphate_C12H23O14P  (cytosol)
   Genes: TPS3

7. Trehalose synthase complex regulatory subunit TSL1
   UDP-glucose_C15H24N2O17P2 + alpha-D-glucose 6-phosphate_C6H13O9P -> UDP_C9H14N2O12P2 + alpha,alpha'-trehalose 6-phosphate_C12H23O14P  (cytosol)
   Genes: TSL1

Genes: TPS1, TPS2, TPS3, ATH1, TSL1, NTH2, NTH1